A KEGG organism pathway
Organism: Pleuronectes platessa (European plaice) (Eukaryotes > Animals > Fishes > other Teleostei) (part 10 of 13)
Derived from the reference map by orthology, which does not show that the pathway is active here.

[Further reactions]
* Estriol <=> 16alpha-Hydroxyestrone. Estriol + NADP+ <=> 16alpha-Hydroxyestrone + NADPH + H+ (R04682, EC 1.1.1.62). Catalysed by 17beta-estradiol 17-dehydrogenase: hsd17b1; 17beta-estradiol 17-dehydrogenase / very-long-chain 3-oxoacyl-CoA reductase: hsd17b12b, hsd17b12a, hsd20b2; 17beta-estradiol 17-dehydrogenase / 3alpha(17beta)-hydroxysteroid dehydrogenase (NAD+): hsd17b2; 17beta-estradiol 17-dehydrogenase / 3alpha(17beta)-hydroxysteroid dehydrogenase (NAD+) / 3-oxoacyl-[acyl-carrier protein] reductase alpha subunit: hsd17b8; 17beta-estradiol 17-dehydrogenase / 3beta-hydroxysteroid 3-dehydrogenase: hsd17b7, 128455311.
* Estrone <=> Estradiol-17beta. Estradiol-17beta + NADP+ <=> Estrone + NADPH + H+ (R02353, EC 1.1.1.62). Catalysed by 17beta-estradiol 17-dehydrogenase: hsd17b1; 17beta-estradiol 17-dehydrogenase / very-long-chain 3-oxoacyl-CoA reductase: hsd17b12b, hsd17b12a, hsd20b2; 17beta-estradiol 17-dehydrogenase / 3alpha(17beta)-hydroxysteroid dehydrogenase (NAD+): hsd17b2; 17beta-estradiol 17-dehydrogenase / 3alpha(17beta)-hydroxysteroid dehydrogenase (NAD+) / 3-oxoacyl-[acyl-carrier protein] reductase alpha subunit: hsd17b8; 17beta-estradiol 17-dehydrogenase / 3beta-hydroxysteroid 3-dehydrogenase: hsd17b7, 128455311.
* Estrone <=> 16alpha-Hydroxyestrone. Estrone + H+ + Oxygen + NADPH <=> 16alpha-Hydroxyestrone + NADP+ + H2O (R02356, EC 1.14.14.1). Catalysed by cytochrome P450 family 3 subfamily A: 128430690, 128441989, 128441990, 128441991, 128441992, 128441993, 128441994, 128453104.
* Thymine <=> Thymidine. Thymidine + Orthophosphate <=> Thymine + 2-Deoxy-D-ribose 1-phosphate (R01570, EC 2.4.2.4). Catalysed by thymidine phosphorylase: tymp (128429109).
* Thymidine <=> dTMP. ATP + Thymidine <=> ADP + dTMP (R01567, EC 2.7.1.21). Catalysed by thymidine kinase: tk1 (128437055), tk2 (128453050).
* dTMP <=> dTDP. dTDP + H2O <=> dTMP + Orthophosphate (R02092, EC 3.6.1.5). Catalysed by apyrase: entpd1, entpd3.
* dTDP <=> dTTP. dTTP + H2O <=> dTDP + Orthophosphate (R02095, EC 3.6.1.5). Catalysed by apyrase: entpd1, entpd3.
* dTTP <=> dTMP. dTTP + H2O <=> dTMP + Diphosphate (R11323, EC 3.6.1.9, 3.6.1.-). Catalysed by ectonucleotide pyrophosphatase/phosphodiesterase family member 1/3: enpp1, 128461494; putative bifunctional nucleoside triphosphate pyrophosphatase / methyltransferase: asmtl.
* Thymidine <=> dTMP. dTMP + H2O <=> Thymidine + Orthophosphate (R01569, EC 3.1.3.5, 3.1.3.89). Catalysed by 5'-nucleotidase: nt5c2l1, 128426317, nt5c2b, 128443849, 128451447, nt5c2a, 128460513, nt5c1aa; 5'-deoxynucleotidase: hddc2; 5'-nucleotidase: nt5e.
* iGb4-Cer + UDP-N-acetyl-D-galactosamine <=> (Gal)2 (GalNAc)2 (Glc)1 (Cer)1. UDP-N-acetyl-D-galactosamine + iGb4-Cer <=> UDP + G02977 (R11322, EC 2.4.1.88). Catalysed by globoside alpha-N-acetylgalactosaminyltransferase: 128442725, 128442804, 128448810.
* Thomsen-Friedenreich antigen <=> Sialyl T antigen. CMP-N-acetylneuraminate + Thomsen-Friedenreich antigen <=> CMP + Sialyl T antigen (R05913, EC 2.4.3.4). Catalysed by beta-galactoside alpha-2,3-sialyltransferase (sialyltransferase 4A): 128462138; beta-galactoside alpha-2,3-sialyltransferase (sialyltransferase 4B): st3gal2 (128444072).
* Sialyl T antigen <=> (Gal)1 (GalNAc)1 (Neu5Ac)2 (Ser/Thr)1. CMP-N-acetylneuraminate + Sialyl T antigen <=> CMP + G00027 (R05914, EC 2.4.3.3, 2.4.3.7). Catalysed by N-acetylgalactosaminide alpha-2,6-sialyltransferase (sialyltransferase 7C): st6galnac3 (128454294); N-acetylgalactosaminide alpha-2,6-sialyltransferase (sialyltransferase 7D): st6galnac4 (128425173); alpha-N-acetylgalactosaminide alpha-2,6-sialyltransferase (sialyltransferase 7B): st6galnac (128426701).
* (GalNAc)1 (GlcNAc)1 (Ser/Thr)1 <=> (Gal)1 (GalNAc)1 (GlcNAc)1 (Ser/Thr)1. UDP-D-galactose + G00031 <=> UDP + G00032 (R07628, EC 2.4.1.-). Catalysed by beta-1,4-galactosyltransferase 5: b4galt5.
* Biotin <=> Biotinyl-5'-AMP. ATP + Biotin <=> Diphosphate + Biotinyl-5'-AMP (R01074, EC 6.3.4.10, 6.3.4.11, 6.3.4.15, 6.3.4.9). Catalysed by biotin---protein ligase: hlcs (128456994).
* Biotinyl-5'-AMP <=> Holo-[carboxylase]. Biotinyl-5'-AMP + Apo-[carboxylase] <=> AMP + Holo-[carboxylase] (R05145, EC 6.3.4.10, 6.3.4.11, 6.3.4.15, 6.3.4.9). Catalysed by biotin---protein ligase: hlcs.
* HCO3- <=> CO2. HCO3- + H+ <=> CO2 + H2O (R10092, EC 4.2.1.1). Catalysed by carbonic anhydrase: car15 (128424515), ca7 (128439896), ca6 (128441896), ca5a (128443845), ca12 (128444125), ca14 (128449910), ca8 (128455086); carbonic anhydrase 2: 128425617, 128458355; carbonic anhydrase 4: 128427391, 128427392, 128427393, ca4b (128440546), ca4a (128457099), ca4c (128457360).
* Starch <=> alpha-D-Glucose. Starch + H2O <=> D-Glucose + Starch (R01790, EC 3.2.1.3). Catalysed by maltase-glucoamylase: si.
* Starch <=> Dextrin. Starch <=> Dextrin + Maltose (R02112, EC 3.2.1.1). Catalysed by alpha-amylase: 128455133, 128455134.
* Maltodextrin <=> Maltose. Maltodextrin + H2O <=> Maltose (R11262, EC 3.2.1.1). Catalysed by alpha-amylase: 128455133, 128455134.
* Maltose <=> D-Glucose. Maltose + H2O <=> 2 D-Glucose (R00028, EC 3.2.1.20). Catalysed by maltase-glucoamylase: si; lysosomal alpha-glucosidase: gaa2, gaa.
* S-Adenosyl-L-homocysteine <=> S-Adenosyl-L-methionine. S-Adenosyl-L-methionine + Glycine <=> S-Adenosyl-L-homocysteine + Sarcosine (R00367, EC 2.1.1.20). Catalysed by glycine N-methyltransferase: gnmt (128450454).
* 6-Pyruvoyltetrahydropterin <=> 6-Lactoyl-5,6,7,8-tetrahydropterin. 6-Lactoyl-5,6,7,8-tetrahydropterin + NADP+ <=> 6-Pyruvoyltetrahydropterin + NADPH + H+ (R04285, EC 1.1.1.184, 1.1.1.21). Catalysed by aldehyde reductase: 128428536; carbonyl reductase 1: cbr1 (128453608).
* 6-Lactoyl-5,6,7,8-tetrahydropterin <=> Tetrahydrobiopterin. Tetrahydrobiopterin + NADP+ <=> 6-Lactoyl-5,6,7,8-tetrahydropterin + NADPH + H+ (R01813, EC 1.1.1.153). Catalysed by sepiapterin reductase: spra, 128438931.
* Tetrahydrobiopterin <=> Dihydrobiopterin. Dihydrobiopterin + NADH + H+ <=> Tetrahydrobiopterin + NAD+ (R01793, EC 1.5.1.34). Catalysed by dihydropteridine reductase: qdpra (128446426).
* 7,8-Dihydrobiopterin <=> Sepiapterin. 7,8-Dihydrobiopterin + NADP+ <=> Sepiapterin + NADPH + H+ (R02975, EC 1.1.1.153, 1.1.1.184). Catalysed by sepiapterin reductase: spra, 128438931; carbonyl reductase 1: cbr1.
* Tetrahydrobiopterin <=> Dihydrobiopterin. Dihydrobiopterin + NADPH + H+ <=> Tetrahydrobiopterin + NADP+ (R01794, EC 1.5.1.34). Catalysed by dihydropteridine reductase: qdpra.
* Tetrahydrobiopterin <=> 4a-Hydroxytetrahydrobiopterin. L-Phenylalanine + Tetrahydrobiopterin + Oxygen <=> L-Tyrosine + 4a-Hydroxytetrahydrobiopterin (R07211, EC 1.14.16.1). Catalysed by phenylalanine-4-hydroxylase: pah.
* 4a-Hydroxytetrahydrobiopterin <=> Dihydrobiopterin. 4a-Hydroxytetrahydrobiopterin <=> Dihydrobiopterin + H2O (R04734, EC 4.2.1.96). Catalysed by 4a-hydroxytetrahydrobiopterin dehydratase: pcbd1 (128453329), 128457618.
* Tetrahydrobiopterin <=> 4a-Hydroxytetrahydrobiopterin. L-Tyrosine + Tetrahydrobiopterin + Oxygen <=> 3,4-Dihydroxy-L-phenylalanine + 4a-Hydroxytetrahydrobiopterin (R07212, EC 1.14.16.2). Catalysed by tyrosine 3-monooxygenase: th2, th.
* Tetrahydrobiopterin <=> 4a-Hydroxytetrahydrobiopterin. L-Tryptophan + Tetrahydrobiopterin + Oxygen <=> 5-Hydroxy-L-tryptophan + 4a-Hydroxytetrahydrobiopterin (R07213, EC 1.14.16.4). Catalysed by tryptophan 5-monooxygenase: tph1a, tph2.
* Tetrahydrobiopterin <=> 6-(1'-Hydroxy-2'-oxopropyl)-tetrahydropterin. Tetrahydrobiopterin + NADP+ <=> 6-(1'-Hydroxy-2'-oxopropyl)-tetrahydropterin + NADPH + H+ (R11764, EC 1.1.1.21). Catalysed by aldehyde reductase: 128428536.
* 6-(1'-Hydroxy-2'-oxopropyl)-tetrahydropterin <=> 6-Pyruvoyltetrahydropterin. 6-(1'-Hydroxy-2'-oxopropyl)-tetrahydropterin + NADP+ <=> 6-Pyruvoyltetrahydropterin + NADPH + H+ (R11763, EC 1.1.1.153). Catalysed by sepiapterin reductase: spra, 128438931.
* Tetrahydrobiopterin <=> 7,8-Dihydrobiopterin. Tetrahydrobiopterin + NADP+ <=> 7,8-Dihydrobiopterin + NADPH + H+ (R11765, EC 1.5.1.3). Catalysed by dihydrofolate reductase: dhfr, 128444998, 128444999.
* Naringenin <=> Naringenin 7-O-beta-D-glucoside. Naringenin 7-O-beta-D-glucoside + H2O <=> Naringenin + beta-D-Glucose (R13081, EC 3.2.1.21). Catalysed by beta-glucosidase: gba3.
* N-Acetylneuraminate <=> N-Acetyl-D-mannosamine. N-Acetylneuraminate <=> N-Acetyl-D-mannosamine + Pyruvate (R01811, EC 4.1.3.3). Catalysed by N-acetylneuraminate lyase: npl (128447841).
* Tyramine <=> 4-Hydroxyphenylacetaldehyde. Tyramine + H2O + Oxygen <=> 4-Hydroxyphenylacetaldehyde + Ammonia + Hydrogen peroxide (R02382, EC 1.4.3.4). Catalysed by monoamine oxidase: si:ch211-127i16.2, maoa.
* Very-long-chain acyl-CoA <=> Very-long-chain trans-2,3-dehydroacyl-CoA. Very-long-chain acyl-CoA + NADP+ <=> Very-long-chain trans-2,3-dehydroacyl-CoA + NADPH + H+ (R10828, EC 1.3.1.93). Catalysed by very-long-chain enoyl-CoA reductase: tecrl2a (128425501), tecrb (128431009), tecra (128458665).
* (S)-4-Hydroxymandelonitrile <=> Dhurrin. Dhurrin + H2O <=> (S)-4-Hydroxymandelonitrile + beta-D-Glucose (R10035, EC 3.2.1.21). Catalysed by beta-glucosidase: gba3.
* Sphinganine <=> Sphinganine 1-phosphate. ATP + Sphinganine <=> ADP + Sphinganine 1-phosphate (R02976, EC 2.7.1.91). Catalysed by sphingosine kinase: 128437296, sphk2, 128458799.
* Sphinganine 1-phosphate <=> Ethanolamine phosphate. Sphinganine 1-phosphate <=> Ethanolamine phosphate + Hexadecanal (R02464, EC 4.1.2.27). Catalysed by sphinganine-1-phosphate aldolase: sgpl1.
* Ethanolamine phosphate <=> Acetaldehyde. Ethanolamine phosphate + H2O <=> Acetaldehyde + Ammonia + Orthophosphate (R00748, EC 4.2.3.2). Catalysed by ethanolamine-phosphate phospho-lyase: etnppl (128430076).
* Sphinganine <=> Dihydroceramide. Dihydroceramide + H2O <=> Fatty acid + Sphinganine (R06518, EC 3.5.1.23). Catalysed by dihydroceramidase: acer3 (128457000); acid ceramidase: asah1b; neutral ceramidase: asah2.
* Sphinganine <=> Sphinganine 1-phosphate. Sphinganine 1-phosphate + H2O <=> Sphinganine + Orthophosphate (R06520, EC 3.1.3.4). Catalysed by phospholipid phosphatase: plpp1a, 128436536, 128438278, plpp3, plpp2b, 128451490, 128454970, ppap2d; sphingosine-1-phosphate phosphatase 1: sgpp1b (128450973), 128460144; sphingosine-1-phosphate phosphotase 2: sgpp2 (128440863).
* Phytosphingosine <=> Phytoceramide. Phytoceramide + H2O <=> Fatty acid + Phytosphingosine (R06528, EC 3.5.1.23). Catalysed by acid ceramidase: asah1b; neutral ceramidase: asah2.
* N-Acylsphingosine <=> Ceramide 1-phosphate. ATP + N-Acylsphingosine <=> ADP + Ceramide 1-phosphate (R01495, EC 2.7.1.138). Catalysed by ceramide kinase: cerk (128428663), zgc:158263 (128442003), 128444570.
* N-Acylsphingosine <=> Sphingosine. Acyl-CoA + Sphingosine <=> CoA + N-Acylsphingosine (R01496, EC 2.3.1.291, 2.3.1.297, 2.3.1.298, 2.3.1.299). Catalysed by sphingoid base N-stearoyltransferase: cers1; sphingoid base N-palmitoyltransferase: 128442764, cers6, cers5; very-long-chain ceramide synthase: 128448263, cers2b, 128454552, cers2a; very-long-chain ceramide synthase / ultra-long-chain ceramide synthase: cers3a, 128444596.
* Sphingosine <=> Psychosine. UDP-alpha-D-galactose + Sphingosine <=> UDP + Psychosine (R01928, EC 2.4.1.47). Catalysed by ceramide galactosyltransferase: ugt8.
* Sphingosine <=> Sphingosine 1-phosphate. Sphingosine 1-phosphate + H2O <=> Sphingosine + Orthophosphate (R06521, EC 3.1.3.4). Catalysed by phospholipid phosphatase: plpp1a, 128436536, 128438278, plpp3, plpp2b, 128451490, 128454970, ppap2d; sphingosine-1-phosphate phosphatase 1: sgpp1b, 128460144; sphingosine-1-phosphate phosphotase 2: sgpp2.
* Sphingosine <=> Psychosine. Psychosine + H2O <=> D-Galactose + Sphingosine (R13179, EC 3.2.1.46). Catalysed by galactosylceramidase: galcb (128450422).
* N-Acylsphingosine <=> Glucosylceramide. Glucosylceramide + H2O <=> D-Glucose + N-Acylsphingosine (R01498, EC 3.2.1.45). Catalysed by glucosylceramidase: gba1 (128449338); non-lysosomal glucosylceramidase: gba2 (128430003).
* N-Acylsphingosine <=> Sphingomyelin. Sphingomyelin + H2O <=> N-Acylsphingosine + Choline phosphate (R02541, EC 3.1.4.12). Catalysed by sphingomyelin phosphodiesterase: smpd1 (128457029); sphingomyelin phosphodiesterase 2: smpd2b (128453198); sphingomyelin phosphodiesterase 3: smpd3 (128445119), smpd5 (128449766); sphingomyelin phosphodiesterase 4: smpd4 (128455431); ectonucleotide pyrophosphatase/phosphodiesterase family member 7: 128427192, zgc:153896 (128449133), 128458930.
* N-Acylsphingosine <=> Galactosylceramide. Galactosylceramide + H2O <=> D-Galactose + N-Acylsphingosine (R03617, EC 3.2.1.46). Catalysed by galactosylceramidase: galcb.
* Galactosylceramide <=> GM4. Galactosylceramide + N-Acetylneuraminate <=> GM4 + H2O (R04018, EC 3.2.1.18). Catalysed by sialidase-1: neu1 (128461248); sialidase-2/3/4: 128433743, 128433759, neu4 (128440124), 128457443.
* Galactosylceramide <=> Sulfatide. Sulfatide + H2O <=> Galactosylceramide + Sulfate (R04856, EC 3.1.6.8). Catalysed by arylsulfatase A: 128444775, 128444776.
* N-Acylsphingosine <=> Ceramide 1-phosphate. Ceramide 1-phosphate + H2O <=> N-Acylsphingosine + Orthophosphate (R06522, EC 3.1.3.4). Catalysed by phospholipid phosphatase: plpp1a, 128436536, 128438278, plpp3, plpp2b, 128451490, 128454970, ppap2d; sphingosine-1-phosphate phosphatase 1: sgpp1b, 128460144; sphingosine-1-phosphate phosphotase 2: sgpp2.
* N-Acylsphingosine <=> Sphingomyelin. N-Acylsphingosine + Phosphatidylcholine <=> Sphingomyelin + 1,2-Diacyl-sn-glycerol (R08969, EC 2.7.8.27). Catalysed by sphingomyelin synthase / ceramide phosphoethanolamine synthase / phosphatidylethanolamine phospholipase C: 128429958, sgms2a (128436904), sgms1a (128453618).
* S-(Hydroxymethyl)glutathione <=> S-Formylglutathione. S-(Hydroxymethyl)glutathione + NAD+ <=> S-Formylglutathione + NADH + H+ (R06983, EC 1.1.1.284). Catalysed by S-(hydroxymethyl)glutathione dehydrogenase / alcohol dehydrogenase: 128446143, 128450433, 128450526.
* S-Formylglutathione <=> Formate. S-Formylglutathione + H2O <=> Formate + Glutathione (R00527, EC 3.1.2.12). Catalysed by S-formylglutathione hydrolase: esd (128456354).
* (GlcNAc)2 (Man)5 (Asn)1 <=> (GlcNAc)3 (Man)5 (Asn)1. UDP-N-acetyl-D-glucosamine + G00012 <=> UDP + G00013 (R05983, EC 2.4.1.101). Catalysed by alpha-1,3-mannosyl-glycoprotein beta-1,2-N-acetylglucosaminyltransferase: mgat1a (128449670), mgat1b (128461678).
* (GalNAc)2 (GlcA)1 (S)2 <=> DWA-2. G12336 + H2O <=> DWA-2 + N-Acetylgalactosamine 4-sulfate (R07825, EC 3.2.1.35). Catalysed by hyaluronoglucosaminidase: 128428977, hyal3, si:dkey-72l14.3, 128444354, hyal6, 128444965, hyal4, hyal2a, hyal1, hyal2b.
* Molybdoenzyme molybdenum cofactor <=> Thio-molybdenum cofactor. Molybdoenzyme molybdenum cofactor + L-Cysteine + Reduced acceptor + H+ <=> Thio-molybdenum cofactor + L-Alanine + H2O + Acceptor (R11583, EC 2.8.1.9). Catalysed by molybdenum cofactor sulfurtransferase: mocos (128453744).
* Dopamine <=> 3,4-Dihydroxyphenylacetaldehyde. Dopamine + H2O + Oxygen <=> 3,4-Dihydroxyphenylacetaldehyde + Ammonia + Hydrogen peroxide (R04300, EC 1.4.3.4). Catalysed by monoamine oxidase: si:ch211-127i16.2, maoa.
* Dopamine <=> 3-Methoxytyramine. S-Adenosyl-L-methionine + Dopamine <=> S-Adenosyl-L-homocysteine + 3-Methoxytyramine (R04301, EC 2.1.1.6). Catalysed by catechol O-methyltransferase: tomt (128440742), 128446128, comtb (128460582).
* 3-Methoxytyramine <=> 3-Methoxy-4-hydroxyphenylacetaldehyde. 3-Methoxytyramine + H2O + Oxygen <=> 3-Methoxy-4-hydroxyphenylacetaldehyde + Hydrogen peroxide + Ammonia (R04890, EC 1.4.3.4). Catalysed by monoamine oxidase: si:ch211-127i16.2, maoa.
* 3-Methoxy-4-hydroxyphenylacetaldehyde <=> Homovanillate. 3-Methoxy-4-hydroxyphenylacetaldehyde + NAD+ + H2O <=> Homovanillate + NADH + H+ (R04888, EC 1.2.1.5). Catalysed by aldehyde dehydrogenase (NAD(P)+): aldh3b4, aldh3b1.
* Homovanillate <=> 3,4-Dihydroxyphenylacetate. S-Adenosyl-L-methionine + 3,4-Dihydroxyphenylacetate <=> S-Adenosyl-L-homocysteine + Homovanillate (R03304, EC 2.1.1.6). Catalysed by catechol O-methyltransferase: tomt, 128446128, comtb.
* 3-Methoxy-4-hydroxyphenylacetaldehyde <=> Homovanillate. 3-Methoxy-4-hydroxyphenylacetaldehyde + NADP+ + H2O <=> Homovanillate + NADPH + H+ (R04889, EC 1.2.1.5). Catalysed by aldehyde dehydrogenase (NAD(P)+): aldh3b4, aldh3b1.
* gamma-L-Glutamyl-L-cysteine <=> 5-Oxoproline + L-Cysteine (R02743, EC 4.3.2.9). Catalysed by gamma-glutamylcyclotransferase: ggctb (128449876), ggcta (128461977).
* 5-Oxoproline <=> L-Glutamate. ATP + 5-Oxoproline + 2 H2O <=> ADP + Orthophosphate + L-Glutamate (R00251, EC 3.5.2.9). Catalysed by 5-oxoprolinase (ATP-hydrolysing): oplah (128425796).
* Propanoate <=> Propanoyl-CoA. ATP + Propanoate + CoA <=> AMP + Diphosphate + Propanoyl-CoA (R00925, EC 6.2.1.1, 6.2.1.17). Catalysed by acetyl-CoA synthetase: acss2, acss2l, acss1; propionyl-CoA synthetase: acss3 (128429098).
* D-Tagatose 6-phosphate <=> D-Tagatose 1,6-bisphosphate. D-Tagatose 6-phosphate + ATP <=> D-Tagatose 1,6-bisphosphate + ADP (R03236, EC 2.7.1.11). Catalysed by 6-phosphofructokinase 1: pfkpa, 128442520, 128454808, pfkla, pfkmb.
* D-Tagatose 6-phosphate <=> D-Tagatose 1,6-bisphosphate. CTP + D-Tagatose 6-phosphate <=> CDP + D-Tagatose 1,6-bisphosphate (R03237, EC 2.7.1.11). Catalysed by 6-phosphofructokinase 1: pfkpa, 128442520, 128454808, pfkla, pfkmb.
* D-Tagatose 6-phosphate <=> D-Tagatose 1,6-bisphosphate. UTP + D-Tagatose 6-phosphate <=> UDP + D-Tagatose 1,6-bisphosphate (R03238, EC 2.7.1.11). Catalysed by 6-phosphofructokinase 1: pfkpa, 128442520, 128454808, pfkla, pfkmb.
* D-Tagatose 6-phosphate <=> D-Tagatose 1,6-bisphosphate. ITP + D-Tagatose 6-phosphate <=> IDP + D-Tagatose 1,6-bisphosphate (R03239, EC 2.7.1.11). Catalysed by 6-phosphofructokinase 1: pfkpa, 128442520, 128454808, pfkla, pfkmb.
* D-myo-Inositol 1,4,5-trisphosphate <=> 1D-myo-Inositol 1,4-bisphosphate. D-myo-Inositol 1,4,5-trisphosphate + H2O <=> 1D-myo-Inositol 1,4-bisphosphate + Orthophosphate (R03394, EC 3.1.3.56). Catalysed by inositol polyphosphate 5-phosphatase INPP5A: inpp5l, inpp5a; inositol polyphosphate 5-phosphatase INPP5J/K: inpp5ja, inpp5jb, inpp5ka, inpp5kb.
* 1D-myo-Inositol 1,4-bisphosphate <=> myo-Inositol 4-phosphate. 1D-myo-Inositol 1,4-bisphosphate + H2O <=> myo-Inositol 4-phosphate + Orthophosphate (R03393, EC 3.1.3.57). Catalysed by inositol polyphosphate 1-phosphatase: inpp1.
* myo-Inositol 4-phosphate <=> myo-Inositol. myo-Inositol 4-phosphate + H2O <=> myo-Inositol + Orthophosphate (R01186, EC 3.1.3.25). Catalysed by myo-inositol-1(or 4)-monophosphatase: 128425477, 128425638, impa1.
* D-myo-Inositol 1,4,5-trisphosphate <=> 1D-myo-Inositol 1,3,4,5-tetrakisphosphate. 1D-myo-Inositol 1,3,4,5-tetrakisphosphate + H2O <=> D-myo-Inositol 1,4,5-trisphosphate + Orthophosphate (R03434, EC 3.1.3.62). Catalysed by multiple inositol-polyphosphate phosphatase / 2,3-bisphosphoglycerate 3-phosphatase: minpp1b, 128453619, 128453620.
* 1D-myo-Inositol 1,3,4,5-tetrakisphosphate <=> 1D-myo-Inositol 1,3,4-trisphosphate. ATP + 1D-myo-Inositol 1,3,4-trisphosphate <=> ADP + 1D-myo-Inositol 1,3,4,5-tetrakisphosphate (R03428, EC 2.7.1.159). Catalysed by inositol-1,3,4-trisphosphate 5/6-kinase / inositol-tetrakisphosphate 1-kinase: 128440380, itpk1b.
* D-myo-Inositol 1,4,5-trisphosphate <=> 1D-myo-Inositol 1,4,5,6-tetrakisphosphate. ATP + D-myo-Inositol 1,4,5-trisphosphate <=> ADP + 1D-myo-Inositol 1,4,5,6-tetrakisphosphate (R05800, EC 2.7.1.151). Catalysed by inositol-polyphosphate multikinase: ipmkb.
* 1D-myo-Inositol 1,4,5,6-tetrakisphosphate <=> 1D-myo-Inositol 1,3,4,5,6-pentakisphosphate. ATP + 1D-myo-Inositol 1,4,5,6-tetrakisphosphate <=> ADP + 1D-myo-Inositol 1,3,4,5,6-pentakisphosphate (R05801, EC 2.7.1.151). Catalysed by inositol-polyphosphate multikinase: ipmkb.
* Putrescine <=> 4-Aminobutyraldehyde. Putrescine + Oxygen + H2O <=> 4-Aminobutyraldehyde + Ammonia + Hydrogen peroxide (R01151, EC 1.4.3.22). Catalysed by diamine oxidase: aoc1.
* 4-Aminobutyraldehyde <=> 4-Aminobutanoate. 4-Aminobutyraldehyde + NADP+ + H2O <=> 4-Aminobutanoate + NADPH + H+ (R01986, EC 1.2.1.3). Catalysed by aldehyde dehydrogenase (NAD+): 128440394, 128440395, 128448987, aldh3a2b, aldh16a1; aldehyde dehydrogenase family 9 member A1: aldh9a1a.1, aldh9a1b; aldehyde dehydrogenase family 7 member A1: aldh7a1.
* 4-Aminobutyraldehyde <=> 4-Aminobutanoate. 4-Aminobutyraldehyde + NAD+ + H2O <=> 4-Aminobutanoate + NADH + H+ (R02549, EC 1.2.1.3). Catalysed by aldehyde dehydrogenase (NAD+): 128440394, 128440395, 128448987, aldh3a2b, aldh16a1; aldehyde dehydrogenase family 9 member A1: aldh9a1a.1, aldh9a1b; aldehyde dehydrogenase family 7 member A1: aldh7a1.
* Putrescine <=> N-Acetylputrescine. Acetyl-CoA + Putrescine <=> CoA + N-Acetylputrescine (R01154, EC 2.3.1.57). Catalysed by diamine N-acetyltransferase: 128425523, 128430189, sat1a.1 (128456728), sat2b (128457353).
* Spermidine <=> Spermine. S-Adenosylmethioninamine + Spermidine <=> 5'-Methylthioadenosine + Spermine (R02869, EC 2.5.1.22). Catalysed by spermine synthase: sms (128456626).
* 5-Hydroxy-L-tryptophan <=> 5-Hydroxy-N-formylkynurenine. 5-Hydroxy-L-tryptophan + Oxygen <=> 5-Hydroxy-N-formylkynurenine (R02702, EC 1.13.11.52). Catalysed by indoleamine 2,3-dioxygenase: ido1, 128453844.
* 5-Hydroxy-N-formylkynurenine <=> 5-Hydroxykynurenine. 5-Hydroxy-N-formylkynurenine + H2O <=> 5-Hydroxykynurenine + Formate (R04911, EC 3.5.1.9). Catalysed by arylformamidase: afmid.
* L-Noradrenaline <=> 3,4-Dihydroxymandelaldehyde. L-Noradrenaline + H2O + Oxygen <=> 3,4-Dihydroxymandelaldehyde + Ammonia + Hydrogen peroxide (R02532, EC 1.4.3.4). Catalysed by monoamine oxidase: si:ch211-127i16.2, maoa.
* 3,4-Dihydroxymandelaldehyde <=> L-Adrenaline. L-Adrenaline + H2O + Oxygen <=> 3,4-Dihydroxymandelaldehyde + Methylamine + Hydrogen peroxide (R02919, EC 1.4.3.4). Catalysed by monoamine oxidase: si:ch211-127i16.2, maoa.
* L-Adrenaline <=> L-Metanephrine. S-Adenosyl-L-methionine + L-Adrenaline <=> S-Adenosyl-L-homocysteine + L-Metanephrine (R02920, EC 2.1.1.6). Catalysed by catechol O-methyltransferase: tomt, 128446128, comtb.
* L-Metanephrine <=> 3-Methoxy-4-hydroxyphenylglycolaldehyde. L-Metanephrine + H2O + Oxygen <=> 3-Methoxy-4-hydroxyphenylglycolaldehyde + Hydrogen peroxide + Methylamine (R04894, EC 1.4.3.4). Catalysed by monoamine oxidase: si:ch211-127i16.2, maoa.
* 3-Methoxy-4-hydroxyphenylglycolaldehyde <=> 3-Methoxy-4-hydroxymandelate. 3-Methoxy-4-hydroxyphenylglycolaldehyde + NAD+ + H2O <=> 3-Methoxy-4-hydroxymandelate + NADH + H+ (R04891, EC 1.2.1.5). Catalysed by aldehyde dehydrogenase (NAD(P)+): aldh3b4, aldh3b1.
* 3-Methoxy-4-hydroxyphenylglycolaldehyde <=> 3-Methoxy-4-hydroxymandelate. 3-Methoxy-4-hydroxyphenylglycolaldehyde + NADP+ + H2O <=> 3-Methoxy-4-hydroxymandelate + NADPH + H+ (R04892, EC 1.2.1.5). Catalysed by aldehyde dehydrogenase (NAD(P)+): aldh3b4, aldh3b1.
* 3,4-Dihydroxymandelaldehyde <=> 3,4-Dihydroxyphenylethyleneglycol. 3,4-Dihydroxyphenylethyleneglycol + NAD+ <=> 3,4-Dihydroxymandelaldehyde + NADH + H+ (R04880, EC 1.1.1.1). Catalysed by S-(hydroxymethyl)glutathione dehydrogenase / alcohol dehydrogenase: 128446143, 128450433, 128450526.
* 3,4-Dihydroxyphenylethyleneglycol <=> 3-Methoxy-4-hydroxyphenylethyleneglycol. S-Adenosyl-L-methionine + 3,4-Dihydroxyphenylethyleneglycol <=> S-Adenosyl-L-homocysteine + 3-Methoxy-4-hydroxyphenylethyleneglycol (R04881, EC 2.1.1.6). Catalysed by catechol O-methyltransferase: tomt, 128446128, comtb.
* 3,4-Dihydroxymandelaldehyde <=> 3,4-Dihydroxymandelate. 3,4-Dihydroxymandelaldehyde + NAD+ + H2O <=> 3,4-Dihydroxymandelate + NADH + H+ (R04882, EC 1.2.1.5). Catalysed by aldehyde dehydrogenase (NAD(P)+): aldh3b4, aldh3b1.
* 3,4-Dihydroxymandelate <=> 3-Methoxy-4-hydroxymandelate. S-Adenosyl-L-methionine + 3,4-Dihydroxymandelate <=> S-Adenosyl-L-homocysteine + 3-Methoxy-4-hydroxymandelate (R04887, EC 2.1.1.6). Catalysed by catechol O-methyltransferase: tomt, 128446128, comtb.
* 3,4-Dihydroxymandelaldehyde <=> 3,4-Dihydroxymandelate. 3,4-Dihydroxymandelaldehyde + NADP+ + H2O <=> 3,4-Dihydroxymandelate + NADPH + H+ (R04883, EC 1.2.1.5). Catalysed by aldehyde dehydrogenase (NAD(P)+): aldh3b4, aldh3b1.
* L-Noradrenaline <=> L-Normetanephrine. S-Adenosyl-L-methionine + L-Noradrenaline <=> S-Adenosyl-L-homocysteine + L-Normetanephrine (R02534, EC 2.1.1.6). Catalysed by catechol O-methyltransferase: tomt, 128446128, comtb.
* L-Normetanephrine <=> 3-Methoxy-4-hydroxyphenylglycolaldehyde. L-Normetanephrine + H2O + Oxygen <=> 3-Methoxy-4-hydroxyphenylglycolaldehyde + Ammonia + Hydrogen peroxide (R04893, EC 1.4.3.4). Catalysed by monoamine oxidase: si:ch211-127i16.2, maoa.
* L-Glutamate 5-semialdehyde <=> L-Glutamate. L-Glutamate 5-semialdehyde + NAD+ + H2O <=> L-Glutamate + NADH + H+ (R00245, EC 1.2.1.88). Catalysed by 1-pyrroline-5-carboxylate dehydrogenase: aldh4a1.
* 3'-Phosphoadenylyl sulfate <=> Adenylyl sulfate. 3'-Phosphoadenylyl sulfate + H2O <=> Adenylyl sulfate + Orthophosphate (R00508, EC 3.1.3.7). Catalysed by 3'(2'), 5'-bisphosphate nucleotidase: bpnt1 (128459945); Golgi-resident PAP phosphatase: bpnt2 (128454232).
* D-Galactose <=> Galactitol. D-Galactose + NADH + H+ <=> Galactitol + NAD+ (R01093, EC 1.1.1.21). Catalysed by aldehyde reductase: 128428536.
* D-Galactose <=> Galactitol. D-Galactose + NADPH + H+ <=> Galactitol + NADP+ (R01095, EC 1.1.1.21). Catalysed by aldehyde reductase: 128428536.
* UDP-alpha-D-galactose <=> Lactose. UDP-alpha-D-galactose + D-Glucose <=> UDP + Lactose (R00503, EC 2.4.1.22). Catalysed by beta-1,4-galactosyltransferase 1: 128425828, 128426054, b4galt1l; beta-1,4-galactosyltransferase 2: b4galt2.
* Lactose <=> alpha-D-Glucose + D-Galactose. Lactose + H2O <=> alpha-D-Glucose + D-Galactose (R01678, EC 3.2.1.108, 3.2.1.23). Catalysed by lactase-phlorizin hydrolase: 128455525, 128456305; beta-galactosidase: glb1.
* Raffinose <=> Sucrose. Raffinose + H2O <=> D-Galactose + Sucrose (R01103, EC 3.2.1.22). Catalysed by alpha-galactosidase: gla (128446019).
* Melibiose <=> D-Glucose. Melibiose + H2O <=> D-Galactose + D-Glucose (R01101, EC 3.2.1.22). Catalysed by alpha-galactosidase: gla.
* D-Gal alpha 1->6D-Gal alpha 1->6D-Glucose <=> D-Galactose. D-Gal alpha 1->6D-Gal alpha 1->6D-Glucose + H2O <=> D-Galactose + Melibiose (R05549, EC 3.2.1.22). Catalysed by alpha-galactosidase: gla.
* Raffinose <=> Stachyose. Stachyose + H2O <=> Raffinose + D-Galactose (R03634, EC 3.2.1.22). Catalysed by alpha-galactosidase: gla.
* 1-Alkyl-2-acylglycerol <=> 1-Alkyl-2-acylglycerophosphoethanolamine. CDP-ethanolamine + 1-Alkyl-2-acylglycerol <=> CMP + 1-Alkyl-2-acylglycerophosphoethanolamine (R06364, EC 2.7.8.1). Catalysed by ethanolaminephosphotransferase: selenoi; choline/ethanolamine phosphotransferase: cept1b.
* sn-Glycerol 3-phosphate <=> Glycerone phosphate. sn-Glycerol 3-phosphate + NAD+ <=> Glycerone phosphate + NADH + H+ (R00842, EC 1.1.1.8). Catalysed by glycerol-3-phosphate dehydrogenase (NAD+): gpd1c (128431037), 128442936, gpd1l (128449576), 128456401.
* sn-Glycerol 3-phosphate <=> Glycerol. ATP + Glycerol <=> ADP + sn-Glycerol 3-phosphate (R00847, EC 2.7.1.30). Catalysed by glycerol kinase: gk (128431233), 128455898.
* sn-Glycerol 3-phosphate <=> Glycerone phosphate. sn-Glycerol 3-phosphate + FAD <=> Glycerone phosphate + FADH2 (R00848, EC 1.1.5.3). Catalysed by glycerol-3-phosphate dehydrogenase: gpd2 (128431247).
* Acylglycerone phosphate <=> O-Alkylglycerone phosphate. Acylglycerone phosphate + Long-chain alcohol <=> O-Alkylglycerone phosphate + Long-chain acid anion (R04311, EC 2.5.1.26). Catalysed by alkyldihydroxyacetonephosphate synthase: agps (128455969).
* 1-Alkyl-2-acetyl-sn-glycerol <=> 2-Acetyl-1-alkyl-sn-glycero-3-phosphocholine. CDP-choline + 1-Alkyl-2-acetyl-sn-glycerol <=> CMP + 2-Acetyl-1-alkyl-sn-glycero-3-phosphocholine (R04321, EC 2.7.8.2). Catalysed by diacylglycerol cholinephosphotransferase: chpt1; choline/ethanolamine phosphotransferase: cept1b.
* 2-Acetyl-1-alkyl-sn-glycero-3-phosphocholine <=> 1-Organyl-2-lyso-sn-glycero-3-phosphocholine. Acetyl-CoA + 1-Organyl-2-lyso-sn-glycero-3-phosphocholine <=> CoA + 2-Acetyl-1-alkyl-sn-glycero-3-phosphocholine (R03437, EC 2.3.1.67). Catalysed by lysophosphatidylcholine acyltransferase / lyso-PAF acetyltransferase: lpcat2 (128438925), 128449621, lpcat1 (128462009); lysophospholipid acyltransferase: lpcat4 (128430204).
* 1-Organyl-2-lyso-sn-glycero-3-phosphocholine <=> 1-Radyl-2-acyl-sn-glycero-3-phosphocholine. Acyl-CoA + 1-Organyl-2-lyso-sn-glycero-3-phosphocholine <=> CoA + 1-Radyl-2-acyl-sn-glycero-3-phosphocholine (R03438, EC 2.3.1.23). Catalysed by lysophosphatidylcholine acyltransferase / lyso-PAF acetyltransferase: lpcat2, 128449621, lpcat1.
* 1-Organyl-2-lyso-sn-glycero-3-phosphocholine <=> 1-Radyl-2-acyl-sn-glycero-3-phosphocholine. 1-Radyl-2-acyl-sn-glycero-3-phosphocholine + H2O <=> 1-Organyl-2-lyso-sn-glycero-3-phosphocholine + Carboxylate (R07387, EC 3.1.1.4). Catalysed by secretory phospholipase A2: pla2g3, 128425362, 128425363, 128425364, 128425365, 128425366, 128425367, 128425368, 128425369, 128425370, 128425371, 128425374, 128425375, 128437254, pla2g12a, 128437979, 128438355, 128438356, proca1, pla2g10; phospholipase B1, membrane-associated: 128450524, plb1, 128460373, si:dkey-177p2.18; cytosolic phospholipase A2: pla2g4ab, 128459019; calcium-independent phospholipase A2: pla2g6; HRAS-like suppressor 3: 128425168, plaat1l, 128446460, 128450336, 128450339, 128450340, 128450995, 128451000, 128451001.
* 2-Acetyl-1-alkyl-sn-glycero-3-phosphocholine <=> 1-Organyl-2-lyso-sn-glycero-3-phosphocholine. 2-Acetyl-1-alkyl-sn-glycero-3-phosphocholine + H2O <=> 1-Organyl-2-lyso-sn-glycero-3-phosphocholine + Acetate (R04452, EC 3.1.1.47). Catalysed by platelet-activating factor acetylhydrolase: pla2g7 (128459967); platelet-activating factor acetylhydrolase IB subunit alpha: pafah1b1a (128439799), 128457550; platelet-activating factor acetylhydrolase IB subunit beta/gamma: pafah1b3 (128450057), pafah1b2 (128456560).
* 1,2-Diacyl-sn-glycerol <=> Phosphatidate. ATP + 1,2-Diacyl-sn-glycerol <=> ADP + Phosphatidate (R02240, EC 2.7.1.107). Catalysed by diacylglycerol kinase (ATP): dgki (128428957), si:dkey-172j4.3 (128430053), dgkza (128431286), dgke (128436814), 128440509, dgkaa (128442648), dgkzb (128444022), 128445844, dgkb (128449558), dgkg (128456015), dgkh (128456205), dgkab (128459196).

The pathway described above: Metabolic pathways - Pleuronectes platessa (European plaice)
KEGG pathway pplt01100
